HB (cumbof/muODE): purine nucleobases degradation II (anaerobic)
Organism: an organism or community that the file does not name
7 reactions and 3 genes.

1. acetyl-CoA:phosphate acetyltransferase (rxn00173_c0), EC 2.3.1.8
   Phosphate + Acetyl-CoA ⇌ CoA + Acetylphosphate  (cytosol)
   Genes: DS996841_1_697

2. ATP:acetate phosphotransferase (rxn00225_c0), EC 2.7.2.1
   ATP + Acetate ⇌ ADP + Acetylphosphate  (cytosol)
   Genes: DS996846_1_138

3. 5,10-methylenetetrahydrofolate:NADP+ oxidoreductase (rxn00907_c0), EC 1.5.1.5
   NADP + 5-10-Methylenetetrahydrofolate ⇌ NADPH + 5-10-Methenyltetrahydrofolate  (cytosol)
   Genes: DS996841_1_230

4. 5,10-Methenyltetrahydrofolate 5-hydrolase(decyclizing) (rxn01211_c0), EC 3.5.4.9
   H2O + 5-10-Methenyltetrahydrofolate ⇌ H+ + 10-Formyltetrahydrofolate  (cytosol)
   Genes: DS996841_1_230

5. ATP:propanoate phosphotransferase (rxn00985_c0), EC 2.7.2.15, 2.7.2.1
   ATP + Propionate ⇌ ADP + Propionyl phosphate  (cytosol)
   Genes: DS996846_1_138

6. pyruvate ferredoxin oxidoreductase (rxn05938_c0), EC 1.2.7.1
   H+ + CO2 + Acetyl-CoA + 2 Reducedferredoxin ⇌ Pyruvate + CoA + 2 Oxidizedferredoxin  (cytosol)

7. 2-iminopropanoate deaminase (rxn44493_c0), EC 3.5.99.10
   H2O + 2-iminiopropanoate → NH3 + Pyruvate  (cytosol)